One subsystem of Lactobacillus paralimentarius strain KACC 12383 (Tjmoutinho/Lactobacillus), a genome-scale metabolic model of Companilactobacillus paralimentarius: 3 reactions and 4 genes.
The model file names no subsystems; reactions are grouped by the subsystem or pathway that their identifiers have in BiGG, VMH, KEGG or MetaCyc, so a group may be only a fragment of its pathway.

1. Sedoheptulose 1,7-bisphosphate D-glyceraldehyde-3-phosphate-lyase, EC 4.1.2.-, 4.1.2.13
   Sedoheptulose 1,7-bisphosphate ⇌ Glycerone-phosphate + D-Erythrose4-phosphate  (cytosol)
   Genes: 83526_._5_._peg_._2002

2. D-Fructose 6-phosphate:D-glyceraldehyde-3-phosphate glycolaldehyde transferase, EC 2.2.1.1
   D-fructose-6-phosphate + Glyceraldehyde3-phosphate ⇌ D-Xylulose5-phosphate + D-Erythrose4-phosphate  (cytosol)
   Genes: 83526_._5_._peg_._387 or 83526_._5_._peg_._386

3. D-fructose-6-phosphate D-erythrose-4-phosphate-lyase (adding phosphate; acetyl-phosphate-forming), EC 4.1.2.22
   Phosphate + D-fructose-6-phosphate → H2O + Acetylphosphate + D-Erythrose4-phosphate  (cytosol)
   Genes: 83526_._5_._peg_._752

Genes: 83526_._5_._peg_._2002, 83526_._5_._peg_._752, 83526_._5_._peg_._387, 83526_._5_._peg_._386

Subsystem: Carbon fixation in photosynthetic organisms